Organism: Bos taurus
Category: Metabolite Pathway / Metabolic
Propagated by homology from SMP0015076

## Summary
Phosphatidylethanolamines (PE) are a class of phospholipids that incorporate a phosphoric acid headgroup into a diacylglycerol backbone. They are the second most abundant phospholipid in eukaryotic cell membranes, and contrary to phosphatidylcholine, it is concentrated with phosphatidylserine in the cell membrane's inner leaflet. In the visualization, all enzymes that are dark green in colour are membrane-localized. The first pathway synthesizes phosphatidylethanolamine from ethanolamine via the Kennedy pathway. First, the cytosol-localized enzyme choline/ethanolamine kinase catalyzes the conversion of choline into phosphocholine. Second, choline-phosphate cytidylyltransferase, localized to the endoplasmic reticulum membrane, catalyzes the conversion of phosphocholine to CDP-choline. Last, choline/ethanolaminephosphotransferase catalyzes phosphatidylcholine biosynthesis from CDP-choline. It requires either magnesium or manganese ions as cofactors. Phosphatidylethanolamine is also synthesized from phosphatidylserine at the mitochondrial inner membrane by phosphatidylserine decarboxylase. Phosphatidylserine, itself, is synthesized using a base-exchange reaction with phosphatidylcholine. This reaction is catalyzed by phosphatidylserine synthase which is located in the endoplasmic reticulum membrane.

## Reactions and transport
1. Ethanolamine + Adenosine triphosphate => Adenosine diphosphate + Hydrogen Ion + O-Phosphoethanolamine; enzyme: Choline kinase alpha (CHKA); EC 2.7.1.82
2. Cytidine triphosphate + O-Phosphoethanolamine => CDP-Ethanolamine + Pyrophosphate; enzyme: Ethanolamine-phosphate cytidylyltransferase (PCYT2); EC 2.7.7.14
3. DG(14:0/22:0/0:0) + CDP-Ethanolamine => Cytidine monophosphate + PE(14:0/22:0); enzyme: Ethanolaminephosphotransferase 1 (SELENOI)
4. Transport: PE(14:0/22:0) [Endoplasmic Reticulum Membrane] => PE(14:0/22:0) [Mitochondrial Inner Membrane]
5. L-Serine + PC(14:0/22:0) => Choline + PS(14:0/22:0); enzyme: Phosphatidylserine synthase 1 (PTDSS1); EC 2.7.8.-
6. Transport: PS(14:0/22:0) [Endoplasmic Reticulum Membrane] => PS(14:0/22:0) [Mitochondrial Inner Membrane]
7. PS(14:0/22:0) => Carbon dioxide + PE(14:0/22:0); enzyme: Phosphatidylserine decarboxylase proenzyme, mitochondrial (PISD)

## Linked pathways
Phosphatidylcholine Biosynthesis via PC(14:0/22:0)

## Proteins
Phosphatidylserine decarboxylase proenzyme, mitochondrial (PISD, Q58DH2); Ethanolamine-phosphate cytidylyltransferase (PCYT2, Q5EA75); Choline kinase alpha (CHKA, F1MI39); Phosphatidylserine synthase 1 (PTDSS1, Q2KHY9); Ethanolaminephosphotransferase 1 (SELENOI, Q17QM4)

## Metabolites
Adenosine diphosphate; Adenosine triphosphate; CDP-Ethanolamine; Carbon dioxide; Choline; Cytidine monophosphate; Cytidine triphosphate; DG(14:0/22:0/0:0); Ethanolamine; Hydrogen Ion; L-Serine; O-Phosphoethanolamine; PC(14:0/22:0); PE(14:0/22:0); PS(14:0/22:0); Pyrophosphate

## References
PMID 19393038, PMID 16305752, PMID 6859873

Pathway: Phosphatidylethanolamine Biosynthesis PE(14:0/22:0) (SMP0082253, PW083271)